D-Glutamine and D-glutamate metabolism in Lactobacillus acidophilus
Subsystem of Lactobacillus acidophilus strain MN-BM-F01 (Tjmoutinho/Lactobacillus), a genome-scale metabolic model of Lactobacillus acidophilus. It holds 3 reactions and 3 genes.
The model file names no subsystems; reactions are grouped by the subsystem or pathway that their identifiers have in BiGG, VMH, KEGG or MetaCyc, so a group may be only a fragment of its pathway.

1. glutamate racemase (rxn00193_c), EC 5.1.1.3
   L-Glutamate ⇌ D-Glutamate  (cytosol)
   Genes: 1579__SBML_DOT!SBML_DOT__peg_._471 or 1579__SBML_DOT!SBML_DOT__peg_._1033

2. UDP-N-acetylmuramoyl-L-alanine:D-glutamate ligase(ADP-forming) (rxn02008_c), EC 6.3.2.9
   ATP + D-Glutamate + UDP-N-acetylmuramoyl-L-alanine → ADP + Phosphate + H+ + UDP-N-acetylmuramoyl-L-alanyl-D-glutamate  (cytosol)
   Genes: 1579__SBML_DOT!SBML_DOT__peg_._709

3. UDP-N-acetylmuramate:L-alanine ligase (ADP-forming) (rxn02286_c), EC 6.3.2.8
   ATP + L-Alanine + UDP-MurNAc → ADP + Phosphate + H+ + UDP-N-acetylmuramoyl-L-alanine  (cytosol)

Genes: 1579__SBML_DOT!SBML_DOT__peg_._709, 1579__SBML_DOT!SBML_DOT__peg_._471, 1579__SBML_DOT!SBML_DOT__peg_._1033